Path2Models BMID000000141960: Fructose and mannose metabolism
Organism: Xanthomonas campestris pv. campestris (strain ATCC 33913 / NCPPB 528 / LMG 568)
19 reactions and 25 genes.
The model assigns no subsystems; reactions are grouped by the KEGG pathway of their KEGG reaction, so a group may be only a fragment of its pathway. Arrows are two-way because the pipeline did not curate directions.

1. D-fructose-1,6-bisphosphate D-glyceraldehyde-3-phosphate-lyase (glycerone-phosphate-forming), EC 4.1.2.13
   D-fructofuranose 1,6-bisphosphate(4-) <-> D-glyceraldehyde 3-phosphate + glycerone phosphate  (intracellular)
   Genes: XCC3185 or MetaCyc_GIXZ_3183_MONOMER

2. D-glyceraldehyde-3-phosphate aldose-ketose-isomerase, EC 5.3.1.1
   glycerone phosphate <-> D-glyceraldehyde 3-phosphate  (intracellular)
   Genes: XCC2531 or MetaCyc_GIXZ_2529_MONOMER

3. D-Fructose 1-phosphate D-glyceraldehyde-3-phosphate-lyase, EC 4.1.2.13
   D-glyceraldehyde + glycerone phosphate <-> D-fructofuranose 1-phosphate(2-)  (intracellular)
   Genes: XCC3185 or MetaCyc_GIXZ_3183_MONOMER

4. Protein-N(pai)-phosphohistidine:sugar N(pai)-phosphotransferase, EC 2.7.1.69
   2 H(+) + Protein histidine + D-fructofuranose 1-phosphate(2-) <-> beta-D-fructofuranose + Protein N(pi)-phospho-L-histidine  (intracellular)
   Genes: XCC2370 or XCC2372

5. alpha-D-Glucose aldose-ketose-isomerase, EC 5.3.1.5
   alpha-D-glucose <-> beta-D-fructofuranose  (intracellular)
   Genes: XCC1758 or XCC4100

6. ATP:D-fructose 6-phosphotransferase, EC 2.7.1.1, 2.7.1.4
   H(+) + ADP + beta-D-fructofuranose 6-phosphate(2-) <-> beta-D-fructofuranose + ATP  (intracellular)
   Genes: XCC1509 or MetaCyc_GIXZ_1507_MONOMER

7. ATP:D-fructose 1-phosphotransferase, EC 2.7.1.3
   H(+) + ADP + D-fructofuranose 1-phosphate(2-) <-> beta-D-fructofuranose + ATP  (intracellular)
   Genes: XCC2370 or XCC2372

8. ATP:D-fructose-1-phosphate 6-phosphotransferase, EC 2.7.1.56
   H(+) + D-fructofuranose 1,6-bisphosphate(4-) + ADP <-> ATP + D-fructofuranose 1-phosphate(2-)  (intracellular)
   Genes: XCC2371 or MetaCyc_GIXZ_2369_MONOMER

9. ATP:D-fructose-6-phosphate 1-phosphotransferase, EC 2.7.1.11
   H(+) + D-fructofuranose 1,6-bisphosphate(4-) + ADP <-> ATP + beta-D-fructofuranose 6-phosphate(2-)  (intracellular)
   Genes: XCC3292 or XCC0096 or MetaCyc_GIXZ_3290_MONOMER

10. D-Fructose-1,6-bisphosphate 1-phosphohydrolase, EC 3.1.3.11
   H2O + D-fructofuranose 1,6-bisphosphate(4-) <-> beta-D-fructofuranose 6-phosphate(2-) + phosphate  (intracellular)
   Genes: XCC0096 or XCC3292 or MetaCyc_GIXZ_96_MONOMER

11. D-mannose-6-phosphate aldose-ketose-isomerase, EC 5.3.1.8
   beta-D-fructofuranose 6-phosphate(2-) <-> D-mannopyranose 6-phosphate(2-)  (intracellular)
   Genes: XCC0625 or MetaCyc_GIXZ_625_MONOMER

12. D-mannose 6-phosphate 1,6-phosphomutase, EC 5.4.2.8
   alpha-D-mannose 1-phosphate(2-) <-> D-mannopyranose 6-phosphate(2-)  (intracellular)
   Genes: XCC0626 or XCC3857 or MetaCyc_GIXZ_3855_MONOMER

13. diphosphate:D-fructose-6-phosphate 1-phosphotransferase, EC 2.7.1.90
   H(+) + D-fructofuranose 1,6-bisphosphate(4-) + phosphate <-> diphosphate(3-) + beta-D-fructofuranose 6-phosphate(2-)  (intracellular)
   Genes: XCC0096 or XCC3292

14. GTP:alpha-D-mannose-1-phosphate guanylyltransferase, EC 2.7.7.13
   H(+) + GTP + alpha-D-mannose 1-phosphate(2-) <-> diphosphate(3-) + GDP-alpha-D-mannose  (intracellular)
   Genes: XCC0625 or MetaCyc_GIXZ_625_MONOMER

15. GDP-mannose 4,6-hydro-lyase (GDP-4-dehydro-6-deoxy-D-mannose-forming), EC 4.2.1.47
   H2O + GDP-4-dehydro-6-deoxy-alpha-D-mannose(2-) <-> GDP-alpha-D-mannose  (intracellular)
   Genes: XCC0606 or MetaCyc_GIXZ_606_MONOMER

16. GDP:D-mannose-1-phosphate guanylyltransferase, EC 2.7.7.22
   H(+) + GDP-alpha-D-mannose + phosphate <-> H(+) + GDP(2-) + alpha-D-mannose 1-phosphate(2-)  (intracellular)
   Genes: XCC0625

17. beta-D-mannan hydrolases, EC 3.2.1.25, 3.2.1.78
   H2O + 1,4-beta-D-Mannan <-> D-mannopyranose  (intracellular)
   Genes: XCC1778

18. R03234, EC 1.1.1.-
   H(+) + NADPH + L-sorbose 1-phosphate <-> D-glucitol 6-phosphate + NADP(+)  (intracellular)
   Genes: XCC0308

19. R02438
   L-rhamnofuranose <-> L-rhamnopyranose  (intracellular)